Glycerophospholipid metabolism in Tyzzerella nov ERR171258 (part 2 of 2)
Subsystem of AGORA2 Tyzzerella nov ERR171258, a genome-scale metabolic model of Tyzzerella nov ERR171258, version 2.01. It holds 162 reactions and 21 genes.

reaction | equation | compartment | EC | gene rule | PMID
isotetradecanoyl-glycerol-3-phosphate O-acyltransferase | Glycerol 3-phosphate + proton + fa1coa,Iso-C14:0 CoA Isotetradecanoyl-CoA => 1-isotetradecanoyl-sn-glycerol 3-phosphate (12-methyl-tridecanoyl, iso-C14) + Coenzyme A | cytosol | 2.3.1.15 | ERR171258.contigs.RAST.CDS.2282 and (ERR171258.contigs.RAST.CDS.1451 or ERR171258.contigs.RAST.CDS.453) | -
isotetradecanoyl-1-acylglycerol-3-phosphate O-acyltransferase | 1-isotetradecanoyl-sn-glycerol 3-phosphate (12-methyl-tridecanoyl, iso-C14) + fa1coa,Iso-C14:0 CoA Isotetradecanoyl-CoA => Coenzyme A + proton + 1,2-diisotetradecanoyl-sn-glycerol 3-phosphate (12-methyl-tridecanoyl, iso-C14) | cytosol | 2.3.1.51 | ERR171258.contigs.RAST.CDS.354 or ERR171258.contigs.RAST.CDS.602 | -
isotetradecanoyl-phosphatidate cytidylyltransferase | CTP + proton + 1,2-diisotetradecanoyl-sn-glycerol 3-phosphate (12-methyl-tridecanoyl, iso-C14) => CDP-1,2-diisotetradecanoylglycerol (12-methyl-tridecanoyl, iso-C14) + Diphosphate | cytosol | 2.7.7.41 | ERR171258.contigs.RAST.CDS.1386 | -
isotetradecanoyl-CDPdiacylglycerolsn-glycerol-3-phosphate 3-phosphatidyltransferase | CDP-1,2-diisotetradecanoylglycerol (12-methyl-tridecanoyl, iso-C14) + Glycerol 3-phosphate => CMP + proton + Phosphatidylglycerophosphate (12-methyltridecanoyl, iso-C14) | cytosol | 2.7.8.5 | ERR171258.contigs.RAST.CDS.1472 or ERR171258.contigs.RAST.CDS.387 | -
isotetradecanoyl-Phosphatidylglycerophosphate phosphohydrolase | Water + Phosphatidylglycerophosphate (12-methyltridecanoyl, iso-C14) => Phosphatidylglycerol (12-methyltridecanoyl, iso-C14) + hydrogenphosphate | cytosol | 3.1.3.27 | ERR171258.contigs.RAST.CDS.1799 | -
isopentadecanoyl-glycerol-3-phosphate O-acyltransferase | Glycerol 3-phosphate + proton + fa3coa,Iso-C15:0 CoA Isopentadecanoyl-CoA => 1-isopentadecanoyl-sn-glycerol 3-phosphate (13-methyl-tetradecanoyl, iso-C15) + Coenzyme A | cytosol | 2.3.1.15 | (ERR171258.contigs.RAST.CDS.1451 or ERR171258.contigs.RAST.CDS.453) and ERR171258.contigs.RAST.CDS.2282 | -
isopentadecanoyl-1-acylglycerol-3-phosphate O-acyltransferase | 1-isopentadecanoyl-sn-glycerol 3-phosphate (13-methyl-tetradecanoyl, iso-C15) + fa3coa,Iso-C15:0 CoA Isopentadecanoyl-CoA => Coenzyme A + proton + 1,2-diisopentadecanoyl-sn-glycerol 3-phosphate (13-methyl-tetradecanoyl, iso-C15) | cytosol | 2.3.1.51 | ERR171258.contigs.RAST.CDS.602 or ERR171258.contigs.RAST.CDS.354 | -
isopentadecanoyl-phosphatidate cytidylyltransferase | CTP + proton + 1,2-diisopentadecanoyl-sn-glycerol 3-phosphate (13-methyl-tetradecanoyl, iso-C15) => CDP-1,2-diisopentadecanoylglycerol (13-methyl-tetradecanoyl, iso-C15) + Diphosphate | cytosol | 2.7.7.41 | ERR171258.contigs.RAST.CDS.1386 | -
isopentadecanoyl-CDPdiacylglycerolsn-glycerol-3-phosphate 3-phosphatidyltransferase | CDP-1,2-diisopentadecanoylglycerol (13-methyl-tetradecanoyl, iso-C15) + Glycerol 3-phosphate => CMP + proton + Phosphatidylglycerophosphate (13-methyltetradecanoyl, iso-C15) | cytosol | 2.7.8.5 | ERR171258.contigs.RAST.CDS.387 or ERR171258.contigs.RAST.CDS.1472 | -
isopentadecanoyl-Phosphatidylglycerophosphate phosphohydrolase | Water + Phosphatidylglycerophosphate (13-methyltetradecanoyl, iso-C15) => Phosphatidylglycerol (13-methyltetradecanoyl, iso-C15) + hydrogenphosphate | cytosol | 3.1.3.27 | ERR171258.contigs.RAST.CDS.1799 | -
isohexadecanoyl-glycerol-3-phosphate O-acyltransferase | Glycerol 3-phosphate + proton + fa6coa,Iso-C16:0 CoA Isohexadecanoyl-CoA => 1-isohexadecanoyl-sn-glycerol 3-phosphate (14-methyl-pentadecanoyl, iso-C16) + Coenzyme A | cytosol | 2.3.1.15 | (ERR171258.contigs.RAST.CDS.1451 or ERR171258.contigs.RAST.CDS.453) and ERR171258.contigs.RAST.CDS.2282 | -
isohexadecanoyl-1-acylglycerol-3-phosphate O-acyltransferase | 1-isohexadecanoyl-sn-glycerol 3-phosphate (14-methyl-pentadecanoyl, iso-C16) + fa6coa,Iso-C16:0 CoA Isohexadecanoyl-CoA => Coenzyme A + proton + 1,2-diisohexadecanoyl-sn-glycerol 3-phosphate (14-methyl-pentadecanoyl, iso-C16) | cytosol | 2.3.1.51 | ERR171258.contigs.RAST.CDS.354 or ERR171258.contigs.RAST.CDS.602 | -
isohexadecanoyl-phosphatidate cytidylyltransferase | CTP + proton + 1,2-diisohexadecanoyl-sn-glycerol 3-phosphate (14-methyl-pentadecanoyl, iso-C16) => CDP-1,2-diisohexadecanoylglycerol (14-methyl-pentadecanoyl, iso-C16) + Diphosphate | cytosol | 2.7.7.41 | ERR171258.contigs.RAST.CDS.1386 | -
isohexadecanoyl-CDPdiacylglycerolsn-glycerol-3-phosphate 3-phosphatidyltransferase | CDP-1,2-diisohexadecanoylglycerol (14-methyl-pentadecanoyl, iso-C16) + Glycerol 3-phosphate => CMP + proton + Phosphatidylglycerophosphate (14-methylpentadecanoyl, iso-C16) | cytosol | 2.7.8.5 | ERR171258.contigs.RAST.CDS.387 or ERR171258.contigs.RAST.CDS.1472 | -
isohexadecanoyl-Phosphatidylglycerophosphate phosphohydrolase | Water + Phosphatidylglycerophosphate (14-methylpentadecanoyl, iso-C16) => Phosphatidylglycerol (14-methylpentadecanoyl, iso-C16) + hydrogenphosphate | cytosol | 3.1.3.27 | ERR171258.contigs.RAST.CDS.1799 | -
isoheptadecanoyl-glycerol-3-phosphate O-acyltransferase | Glycerol 3-phosphate + fa11coa, Iso-C17:0 CoA Isoheptadecanoyl-CoA => 1-isoheptadecanoyl-sn-glycerol 3-phosphate (15-methyl-hexadecanoyl, iso-C17) + Coenzyme A | cytosol | 2.3.1.15 | ERR171258.contigs.RAST.CDS.2282 and (ERR171258.contigs.RAST.CDS.453 or ERR171258.contigs.RAST.CDS.1451) | -
isoheptadecanoyl-1-acylglycerol-3-phosphate O-acyltransferase | 1-isoheptadecanoyl-sn-glycerol 3-phosphate (15-methyl-hexadecanoyl, iso-C17) + fa11coa, Iso-C17:0 CoA Isoheptadecanoyl-CoA => Coenzyme A + 1,2-diisoheptadecanoyl-sn-glycerol 3-phosphate (15-methyl-hexadecanoyl, iso-C17) | cytosol | 2.3.1.51 | ERR171258.contigs.RAST.CDS.354 or ERR171258.contigs.RAST.CDS.602 | -
isoheptadecanoyl-phosphatidate cytidylyltransferase | CTP + proton + 1,2-diisoheptadecanoyl-sn-glycerol 3-phosphate (15-methyl-hexadecanoyl, iso-C17) => CDP-1,2-diisoheptadecanoylglycerol (15-methyl-hexadecanoyl, iso-C17) + Diphosphate | cytosol | 2.7.7.41 | ERR171258.contigs.RAST.CDS.1386 | -
isoheptadecanoyl-CDPdiacylglycerolsn-glycerol-3-phosphate 3-phosphatidyltransferase | CDP-1,2-diisoheptadecanoylglycerol (15-methyl-hexadecanoyl, iso-C17) + Glycerol 3-phosphate => CMP + proton + Phosphatidylglycerophosphate (15-methyl-hexadecanoyl, iso-C17) | cytosol | 2.7.8.5 | ERR171258.contigs.RAST.CDS.1472 or ERR171258.contigs.RAST.CDS.387 | -
isoheptadecanoyl-Phosphatidylglycerophosphate phosphohydrolase | Water + Phosphatidylglycerophosphate (15-methyl-hexadecanoyl, iso-C17) => Phosphatidylglycerol (15-methyl-hexadecanoyl, iso-C17) + hydrogenphosphate | cytosol | 3.1.3.27 | ERR171258.contigs.RAST.CDS.1799 | -
isoheptadecanoyl-CDPdiacylglycerol-serine O-phosphatidyltransferase | CDP-1,2-diisoheptadecanoylglycerol (15-methyl-hexadecanoyl, iso-C17) + L-serine => CMP + proton + Phosphatidylserine (15-methyl-hexadecanoyl, iso-C17) | cytosol | 2.7.8.8 | - | -
isoheptadecanoyl-phosphatidylserine decarboxylase | proton + Phosphatidylserine (15-methyl-hexadecanoyl, iso-C17) => Carbon dioxide + Phosphatidylethanolamine (15-methyl-hexadecanoyl, iso-C17) | cytosol | 4.1.1.65 | - | -
glycerol-3-phosphate cytidylyltransferase | CTP + Glycerol 3-phosphate + proton => CDPglycerol + Diphosphate | cytosol | 2.7.7.39 | - | -
Glycerol-3-Phosphate Dehydrogenase (NAD) | Glycerol 3-phosphate + Nicotinamide adenine dinucleotide <=> Dihydroxyacetone phosphate + proton + Nicotinamide adenine dinucleotide - reduced | cytosol | 1.1.1.94 | ERR171258.contigs.RAST.CDS.1452 | -
Alkaline Phosphatase | Dihydroxyacetone phosphate + Water => glycerone + hydrogenphosphate | cytosol | 3.1.3.1 | ERR171258.contigs.RAST.CDS.2050 | -
glycerol-3-phosphate dehydrogenase (NADP) | Glycerol 3-phosphate + Nicotinamide adenine dinucleotide phosphate => Dihydroxyacetone phosphate + proton + Nicotinamide adenine dinucleotide phosphate - reduced | cytosol | 1.1.1.94 | ERR171258.contigs.RAST.CDS.1452 | -
anteisopentadecanoyl-UDP-glucosyltransferase (monoglucosyl) | 1,2-Dianteisopentadecanoyl-sn-glycerol + UDPglucose <=> proton + Monoglucosyl-1,2 dianteisopentadecanoylglycerol + UDP | cytosol | - | ERR171258.contigs.RAST.CDS.454 | -
anteisopentadecanoyl-UDP-glucosyltransferase (diglucosyl) | Monoglucosyl-1,2 dianteisopentadecanoylglycerol + UDPglucose <=> Diglucosyl-1,2 dianteisopentadecanoylglycerol + proton + UDP | cytosol | - | ERR171258.contigs.RAST.CDS.454 | -
diacylglycerol kinase (n-C12:0) | 1,2-Diacyl-sn-glycerol (didodecanoyl, n-C12:0) + ATP => ADP + proton + 1,2-didodecanoyl-sn-glycerol 3-phosphate | cytosol | 2.7.1.107 | ERR171258.contigs.RAST.CDS.2574 | -
diacylglycerol kinase (n-C14:0) | 1,2-Diacyl-sn-glycerol (ditetradecanoyl, n-C14:0) + ATP => ADP + proton + 1,2-ditetradecanoyl-sn-glycerol 3-phosphate | cytosol | 2.7.1.107 | ERR171258.contigs.RAST.CDS.2574 | -
diacylglycerol kinase (n-C14:1) | 1,2-Diacyl-sn-glycerol (ditetradec-7-enoyl, n-C14:1) + ATP => ADP + proton + 1,2-ditetradec-7-enoyl-sn-glycerol 3-phosphate | cytosol | 2.7.1.107 | ERR171258.contigs.RAST.CDS.2574 | -
diacylglycerol kinase (n-C16:0) | 1,2-Diacyl-sn-glycerol (dihexadecanoyl, n-C16:0) + ATP => ADP + proton + 1,2-dihexadecanoyl-sn-glycerol 3-phosphate | cytosol | 2.7.1.107 | ERR171258.contigs.RAST.CDS.2574 | -
diacylglycerol kinase (n-C16:1) | 1,2-Diacyl-sn-glycerol (dihexadec-9-enoyl, n-C16:1) + ATP => ADP + proton + 1,2-dihexadec-9-enoyl-sn-glycerol 3-phosphate | cytosol | 2.7.1.107 | ERR171258.contigs.RAST.CDS.2574 | -
diacylglycerol kinase (n-C18:0) | 1,2-Diacyl-sn-glycerol (dioctadecanoyl, n-C18:0) + ATP => ADP + proton + 1,2-dioctadecanoyl-sn-glycerol 3-phosphate | cytosol | 2.7.1.107 | ERR171258.contigs.RAST.CDS.2574 | -
diacylglycerol kinase (n-C18:1) | 1,2-Diacyl-sn-glycerol (dioctadec-11-enoyl, n-C18:1) + ATP => ADP + proton + 1,2-dioctadec-11-enoyl-sn-glycerol 3-phosphate | cytosol | 2.7.1.107 | ERR171258.contigs.RAST.CDS.2574 | -
Glycerophosphodiester Phosphodiesterase (Glycerophosphocholine) | sn-Glycero-3-phosphocholine + Water => Choline + Glycerol 3-phosphate + proton | cytosol | 3.1.4.2, 3.1.4.46 | ERR171258.contigs.RAST.CDS.1821 or ERR171258.contigs.RAST.CDS.1903 | -
anteisoheptadecanoyl-Diacylglycerol kinase | 1,2-Dianteisoheptadecanoyl-sn-glycerol + ATP => ADP + proton + 1,2-dianteisoheptadecanoyl-sn-glycerol 3-phosphate (14-methyl-hexadecanoyl, anteiso-C17) | cytosol | 2.7.1.107 | ERR171258.contigs.RAST.CDS.2574 | -
anteisopentadecanoyl-Diacylglycerol kinase | 1,2-Dianteisopentadecanoyl-sn-glycerol + ATP => ADP + proton + 1,2-dianteisopentadecanoyl-sn-glycerol 3-phosphate (12-methyl-tetradecanoyl, anteiso-C15) | cytosol | 2.7.1.107 | ERR171258.contigs.RAST.CDS.2574 | -
isoheptadecanoyl-Diacylglycerol kinase | 1,2-Diisoheptadecanoyl-sn-glycerol + ATP => ADP + proton + 1,2-diisoheptadecanoyl-sn-glycerol 3-phosphate (15-methyl-hexadecanoyl, iso-C17) | cytosol | 2.7.1.107 | ERR171258.contigs.RAST.CDS.2574 | -
isohexadecanoyl-Diacylglycerol kinase | 1,2-Diisohexadecanoyl-sn-glycerol + ATP => ADP + proton + 1,2-diisohexadecanoyl-sn-glycerol 3-phosphate (14-methyl-pentadecanoyl, iso-C16) | cytosol | 2.7.1.107 | ERR171258.contigs.RAST.CDS.2574 | -
isopentadecanoyl-Diacylglycerol kinase | 1,2-Diisopentadecanoyl-sn-glycerol + ATP => ADP + proton + 1,2-diisopentadecanoyl-sn-glycerol 3-phosphate (13-methyl-tetradecanoyl, iso-C15) | cytosol | 2.7.1.107 | ERR171258.contigs.RAST.CDS.2574 | -
isotetradecanoyl-Diacylglycerol kinase | 1,2-Diisotetradecanoyl-sn-glycerol + ATP => ADP + proton + 1,2-diisotetradecanoyl-sn-glycerol 3-phosphate (12-methyl-tridecanoyl, iso-C14) | cytosol | 2.7.1.107 | ERR171258.contigs.RAST.CDS.2574 | -
Lysophospholipase L1 (2-acylglycerophosphoethanolamine, n-C12:0) | 1-Acyl-sn-glycero-3-phosphoethanolamine (n-C12:0) + Water => laurate + sn-Glycero-3-phosphoethanolamine + proton | cytosol | 3.1.1.5 | ERR171258.contigs.RAST.CDS.479 or ERR171258.contigs.RAST.CDS.2699 | -
Glycerophosphodiester phosphodiesterase (Glycerophosphoethanolamine) | sn-Glycero-3-phosphoethanolamine + Water => Ethanolamine + Glycerol 3-phosphate + proton | cytosol | 3.1.4.46 | ERR171258.contigs.RAST.CDS.1821 or ERR171258.contigs.RAST.CDS.1903 | -
Lysophospholipase L1 (2-acylglycerophosphoethanolamine, n-C14:0) | 1-Acyl-sn-glycero-3-phosphoethanolamine (n-C14:0) + Water => sn-Glycero-3-phosphoethanolamine + proton + tetradecanoate (n-C14:0) | cytosol | 3.1.1.5 | ERR171258.contigs.RAST.CDS.479 or ERR171258.contigs.RAST.CDS.2699 | -
Lysophospholipase L1 (2-acylglycerophosphoethanolamine, n-C14:1) | 1-Acyl-sn-glycero-3-phosphoethanolamine (n-C14:1) + Water => sn-Glycero-3-phosphoethanolamine + proton + tetradecenoate (n-C14:1) | cytosol | 3.1.1.5 | ERR171258.contigs.RAST.CDS.479 or ERR171258.contigs.RAST.CDS.2699 | -
Lysophospholipase L1 (2-acylglycerophosphoethanolamine, n-C16:0) | 1-Acyl-sn-glycero-3-phosphoethanolamine (n-C16:0) + Water => sn-Glycero-3-phosphoethanolamine + proton + Hexadecanoate (n-C16:0) | cytosol | 3.1.1.5 | ERR171258.contigs.RAST.CDS.479 or ERR171258.contigs.RAST.CDS.2699 | -
Lysophospholipase L1 (2-acylglycerophosphoethanolamine, n-C16:1) | 1-Acyl-sn-glycero-3-phosphoethanolamine (n-C16:1) + Water => sn-Glycero-3-phosphoethanolamine + proton + Hexadecenoate (n-C16:1) | cytosol | 3.1.1.5 | ERR171258.contigs.RAST.CDS.479 or ERR171258.contigs.RAST.CDS.2699 | -
Lysophospholipase L1 (2-acylglycerophosphoethanolamine, n-C18:0) | 1-Acyl-sn-glycero-3-phosphoethanolamine (n-C18:0) + Water => sn-Glycero-3-phosphoethanolamine + proton + octadecanoate (n-C18:0) | cytosol | 3.1.1.5 | ERR171258.contigs.RAST.CDS.479 or ERR171258.contigs.RAST.CDS.2699 | -
Lysophospholipase L1 (2-acylglycerophosphoethanolamine, n-C18:1) | 1-Acyl-sn-glycero-3-phosphoethanolamine (n-C18:1) + Water => sn-Glycero-3-phosphoethanolamine + proton + octadecenoate (n-C18:1) | cytosol | 3.1.1.5 | ERR171258.contigs.RAST.CDS.479 or ERR171258.contigs.RAST.CDS.2699 | -
Lysophospholipase L1 (2-acylglycerophosphoglycerol, n-C12:0) | 1-Acyl-sn-glycero-3-phosphoglycerol (n-C12:0) + Water => laurate + Glycerophosphoglycerol + proton | cytosol | 3.1.1.5 | ERR171258.contigs.RAST.CDS.479 or ERR171258.contigs.RAST.CDS.2699 | -
Glycerophosphodiester phosphodiesterase (Glycerophosphoglycerol) | Glycerophosphoglycerol + Water => Glycerol 3-phosphate + Glycerol + proton | cytosol | 3.1.4.46 | ERR171258.contigs.RAST.CDS.1821 or ERR171258.contigs.RAST.CDS.1903 | -
Lysophospholipase L1 (2-acylglycerophosphoglycerol, n-C14:0) | 1-Acyl-sn-glycero-3-phosphoglycerol (n-C14:0) + Water => Glycerophosphoglycerol + proton + tetradecanoate (n-C14:0) | cytosol | 3.1.1.5 | ERR171258.contigs.RAST.CDS.479 or ERR171258.contigs.RAST.CDS.2699 | -
Lysophospholipase L1 (2-acylglycerophosphoglycerol, n-C14:1) | 1-Acyl-sn-glycero-3-phosphoglycerol (n-C14:1) + Water => Glycerophosphoglycerol + proton + tetradecenoate (n-C14:1) | cytosol | 3.1.1.5 | ERR171258.contigs.RAST.CDS.479 or ERR171258.contigs.RAST.CDS.2699 | -
Lysophospholipase L1 (2-acylglycerophosphoglycerol, n-C16:0) | 1-Acyl-sn-glycero-3-phosphoglycerol (n-C16:0) + Water => Glycerophosphoglycerol + proton + Hexadecanoate (n-C16:0) | cytosol | 3.1.1.5 | ERR171258.contigs.RAST.CDS.479 or ERR171258.contigs.RAST.CDS.2699 | -
Lysophospholipase L1 (2-acylglycerophosphoglycerol, n-C16:1) | 1-Acyl-sn-glycero-3-phosphoglycerol (n-C16:1) + Water => Glycerophosphoglycerol + proton + Hexadecenoate (n-C16:1) | cytosol | 3.1.1.5 | ERR171258.contigs.RAST.CDS.479 or ERR171258.contigs.RAST.CDS.2699 | -
Lysophospholipase L1 (2-acylglycerophosphoglycerol, n-C18:0) | 1-Acyl-sn-glycero-3-phosphoglycerol (n-C18:0) + Water => Glycerophosphoglycerol + proton + octadecanoate (n-C18:0) | cytosol | 3.1.1.5 | ERR171258.contigs.RAST.CDS.479 or ERR171258.contigs.RAST.CDS.2699 | -
Lysophospholipase L1 (2-acylglycerophosphoglycerol, n-C18:1) | 1-Acyl-sn-glycero-3-phosphoglycerol (n-C18:1) + Water => Glycerophosphoglycerol + proton + octadecenoate (n-C18:1) | cytosol | 3.1.1.5 | ERR171258.contigs.RAST.CDS.479 or ERR171258.contigs.RAST.CDS.2699 | -
Lysophospholipase L2 (2-acylglycerophosphotidate, n-C12:0) | 2-dodecanoyl-sn-glycerol 3-phosphate + Water => laurate + Glycerol 3-phosphate + 2 proton | cytosol | 3.1.1.5 | ERR171258.contigs.RAST.CDS.479 or ERR171258.contigs.RAST.CDS.2699 | -
Lysophospholipase L2 (2-acylglycerophosphotidate, n-C14:0) | 2-tetradecanoyl-sn-glycerol 3-phosphate + Water => Glycerol 3-phosphate + 2 proton + tetradecanoate (n-C14:0) | cytosol | 3.1.1.5 | ERR171258.contigs.RAST.CDS.479 or ERR171258.contigs.RAST.CDS.2699 | -
Lysophospholipase L2 (2-acylglycerophosphotidate, n-C14:1) | 2-tetradec-7-enoyl-sn-glycerol 3-phosphate + Water => Glycerol 3-phosphate + 2 proton + tetradecenoate (n-C14:1) | cytosol | 3.1.1.5 | ERR171258.contigs.RAST.CDS.479 or ERR171258.contigs.RAST.CDS.2699 | -
Lysophospholipase L2 (2-acylglycerophosphotidate, n-C16:0) | 2-hexadecanoyl-sn-glycerol 3-phosphate + Water => Glycerol 3-phosphate + 2 proton + Hexadecanoate (n-C16:0) | cytosol | 3.1.1.5 | ERR171258.contigs.RAST.CDS.479 or ERR171258.contigs.RAST.CDS.2699 | -
Lysophospholipase L2 (2-acylglycerophosphotidate, n-C16:1) | 2-hexadec-9-enoyl-sn-glycerol 3-phosphate + Water => Glycerol 3-phosphate + 2 proton + Hexadecenoate (n-C16:1) | cytosol | 3.1.1.5 | ERR171258.contigs.RAST.CDS.479 or ERR171258.contigs.RAST.CDS.2699 | -
Lysophospholipase L2 (2-acylglycerophosphotidate, n-C18:0) | 2-octadecanoyl-sn-glycerol 3-phosphate + Water => Glycerol 3-phosphate + 2 proton + octadecanoate (n-C18:0) | cytosol | 3.1.1.5 | ERR171258.contigs.RAST.CDS.479 or ERR171258.contigs.RAST.CDS.2699 | -
Lysophospholipase L2 (2-acylglycerophosphotidate, n-C18:1) | 2-octadec-11-enoyl-sn-glycerol 3-phosphate + Water => Glycerol 3-phosphate + 2 proton + octadecenoate (n-C18:1) | cytosol | 3.1.1.5 | ERR171258.contigs.RAST.CDS.479 or ERR171258.contigs.RAST.CDS.2699 | -
Lysophospholipase L2 (2-acylglycerophosphoethanolamine, n-C12:0) | 2-Acyl-sn-glycero-3-phosphoethanolamine (n-C12:0) + Water => laurate + sn-Glycero-3-phosphoethanolamine + proton | cytosol | 3.1.1.5 | ERR171258.contigs.RAST.CDS.479 or ERR171258.contigs.RAST.CDS.2699 | -
Lysophospholipase L2 (2-acylglycerophosphoethanolamine, n-C14:0) | 2-Acyl-sn-glycero-3-phosphoethanolamine (n-C14:0) + Water => sn-Glycero-3-phosphoethanolamine + proton + tetradecanoate (n-C14:0) | cytosol | 3.1.1.5 | ERR171258.contigs.RAST.CDS.479 or ERR171258.contigs.RAST.CDS.2699 | -
Lysophospholipase L2 (2-acylglycerophosphoethanolamine, n-C14:1) | 2-Acyl-sn-glycero-3-phosphoethanolamine (n-C14:1) + Water => sn-Glycero-3-phosphoethanolamine + proton + tetradecenoate (n-C14:1) | cytosol | 3.1.1.5 | ERR171258.contigs.RAST.CDS.479 or ERR171258.contigs.RAST.CDS.2699 | -
Lysophospholipase L2 (2-acylglycerophosphoethanolamine, n-C16:0) | 2-Acyl-sn-glycero-3-phosphoethanolamine (n-C16:0) + Water => sn-Glycero-3-phosphoethanolamine + proton + Hexadecanoate (n-C16:0) | cytosol | 3.1.1.5 | ERR171258.contigs.RAST.CDS.479 or ERR171258.contigs.RAST.CDS.2699 | -
Lysophospholipase L2 (2-acylglycerophosphoethanolamine, n-C16:1) | 2-Acyl-sn-glycero-3-phosphoethanolamine (n-C16:1) + Water => sn-Glycero-3-phosphoethanolamine + proton + Hexadecenoate (n-C16:1) | cytosol | 3.1.1.5 | ERR171258.contigs.RAST.CDS.479 or ERR171258.contigs.RAST.CDS.2699 | -
Lysophospholipase L2 (2-acylglycerophosphoethanolamine, n-C18:0) | 2-Acyl-sn-glycero-3-phosphoethanolamine (n-C18:0) + Water => sn-Glycero-3-phosphoethanolamine + proton + octadecanoate (n-C18:0) | cytosol | 3.1.1.5 | ERR171258.contigs.RAST.CDS.479 or ERR171258.contigs.RAST.CDS.2699 | -
Lysophospholipase L2 (2-acylglycerophosphoethanolamine, n-C18:1) | 2-Acyl-sn-glycero-3-phosphoethanolamine (n-C18:1) + Water => sn-Glycero-3-phosphoethanolamine + proton + octadecenoate (n-C18:1) | cytosol | 3.1.1.5 | ERR171258.contigs.RAST.CDS.479 or ERR171258.contigs.RAST.CDS.2699 | -
Lysophospholipase L2 (2-acylglycerophosphoglycerol, n-C12:0) | 2-Acyl-sn-glycero-3-phosphoglycerol (n-C12:0) + Water => laurate + Glycerophosphoglycerol + proton | cytosol | 3.1.1.5 | ERR171258.contigs.RAST.CDS.479 or ERR171258.contigs.RAST.CDS.2699 | -
Lysophospholipase L2 (2-acylglycerophosphoglycerol, n-C14:0) | 2-Acyl-sn-glycero-3-phosphoglycerol (n-C14:0) + Water => Glycerophosphoglycerol + proton + tetradecanoate (n-C14:0) | cytosol | 3.1.1.5 | ERR171258.contigs.RAST.CDS.479 or ERR171258.contigs.RAST.CDS.2699 | -
Lysophospholipase L2 (2-acylglycerophosphoglycerol, n-C14:1) | 2-Acyl-sn-glycero-3-phosphoglycerol (n-C14:1) + Water => Glycerophosphoglycerol + proton + tetradecenoate (n-C14:1) | cytosol | 3.1.1.5 | ERR171258.contigs.RAST.CDS.479 or ERR171258.contigs.RAST.CDS.2699 | -
Lysophospholipase L2 (2-acylglycerophosphoglycerol, n-C16:0) | 2-Acyl-sn-glycero-3-phosphoglycerol (n-C16:0) + Water => Glycerophosphoglycerol + proton + Hexadecanoate (n-C16:0) | cytosol | 3.1.1.5 | ERR171258.contigs.RAST.CDS.479 or ERR171258.contigs.RAST.CDS.2699 | -
Lysophospholipase L2 (2-acylglycerophosphoglycerol, n-C16:1) | 2-Acyl-sn-glycero-3-phosphoglycerol (n-C16:1) + Water => Glycerophosphoglycerol + proton + Hexadecenoate (n-C16:1) | cytosol | 3.1.1.5 | ERR171258.contigs.RAST.CDS.479 or ERR171258.contigs.RAST.CDS.2699 | -
Lysophospholipase L2 (2-acylglycerophosphoglycerol, n-C18:0) | 2-Acyl-sn-glycero-3-phosphoglycerol (n-C18:0) + Water => Glycerophosphoglycerol + proton + octadecanoate (n-C18:0) | cytosol | 3.1.1.5 | ERR171258.contigs.RAST.CDS.479 or ERR171258.contigs.RAST.CDS.2699 | -
Lysophospholipase L2 (2-acylglycerophosphoglycerol, n-C18:1) | 2-Acyl-sn-glycero-3-phosphoglycerol (n-C18:1) + Water => Glycerophosphoglycerol + proton + octadecenoate (n-C18:1) | cytosol | 3.1.1.5 | ERR171258.contigs.RAST.CDS.479 or ERR171258.contigs.RAST.CDS.2699 | -